AGORA 1.03 Methylobacterium radiotolerans JCM 2831: Pentose and glucuronate interconversions
Organism: Methylobacterium radiotolerans JCM 2831
14 reactions and 16 genes.

- 2,5-Dioxopentanoate + H2O + NADP+ <=> 2-Oxoglutarate + 2 H+ + NADPH in the cytosol. 2,5-dioxopentanoate:NADP+ 5-oxidoreductase, encoded by g.1428.peg.5549.
- D-ribulose 5-phosphate(2-) <=> D-Arabinose 5-phosphate in the cytosol. arabinose-5-phosphate isomerase (EC 5.3.1.13), encoded by g.1428.peg.3425.
- D-Arabinose + ATP <=> ADP + D-Arabinose 5-phosphate + H+ in the cytosol. ATP:D-arabinose 5-phosphotransferase, encoded by g.1428.peg.6178.
- L-arabinitol + NADP+ <=> L-arabinose + H+ + NADPH in the cytosol. L-arabinitol:NADP oxidoreductase, encoded by g.1428.peg.5772.
- L-arabinose <=> L-Ribulose in the cytosol. L-arabinose isomerase (EC 5.3.1.4, 5.3.1.5), encoded by g.1428.peg.4844.
- D-ribose <=> D-ribulose in the cytosol. D ribose aldose ketose isomerase, encoded by g.1428.peg.1065.
- ATP + D-ribulose 5-phosphate(2-) <=> ADP + H+ + D-Ribulose 1,5-bisphosphate in the cytosol. ATP:D-ribulose-5-phosphate 1-phosphotransferase, encoded by g.1428.peg.2532.
- L-Ribulose 5-phosphate <=> L-Xylulose 5-phosphate in the cytosol. L-ribulose-5-phosphate 3-epimerase, encoded by 426355.14.peg.3637.
- L-Ribulose 5-phosphate <=> D-xylulose 5-phosphate(2-) in the cytosol. L-ribulose-phosphate 4-epimerase (EC 5.1.3.4), no gene assigned.
- L-Xylulose 1-phosphate => Dihydroxyacetone phosphate + glycolaldehyde in the cytosol. Rhamnulose-1-phosphate aldolase (xylulose-1-phosphate), encoded by g.1428.peg.1169 or g.1428.peg.3232.
- H2O + 2 NAD+ + UDPglucose <=> 3 H+ + 2 NADH + UDP-D-glucuronate in the cytosol. UDPglucoseNAD+ oxidoreductase, encoded by g.1428.peg.619 or g.1428.peg.6154 or g.1428.peg.4410.
- NAD+ + aldehydo-D-xylose <=> H+ + NADH + D-Xylonolactone in the cytosol. D-xylose:NAD+ 1-oxidoreductase, encoded by g.1428.peg.4560 or g.1428.peg.4560.
- aldehydo-D-xylose <=> D-xylulose in the cytosol. xylose isomerase (EC 5.3.1.5), encoded by g.1428.peg.1927.
- D-Xylonate => 2-Dehydro-3-deoxy-D-xylonate + H2O in the cytosol. D-Xylonate hydro-lyase, encoded by g.1428.peg.2069 or g.1428.peg.2069.

Genes: g.1428.peg.5549, g.1428.peg.3425, g.1428.peg.5772, g.1428.peg.6178, g.1428.peg.4844, g.1428.peg.1065, g.1428.peg.2532, 426355.14.peg.3637, g.1428.peg.1169, g.1428.peg.3232, g.1428.peg.619, g.1428.peg.6154, g.1428.peg.4410, g.1428.peg.4560, g.1428.peg.1927, g.1428.peg.2069